Biosynthesis of nucleotide sugars - Methylomarinum roseum
KEGG pathway mech01250
Organism: Methylomarinum roseum (Prokaryotes > Bacteria > other Gammaproteobacteria > Methylomarinum)
The steps and any description are KEGG's general ones. This genome's genes are matched to them by orthology.
Class: Pathway map

[UDP-MurNAc biosynthesis, Fru-6P => UDP-MurNAc (module M00995, complete in this genome)]
1) D-Fructose 6-phosphate => D-Glucosamine 6-phosphate. L-Glutamine + D-Fructose 6-phosphate <=> L-Glutamate + D-Glucosamine 6-phosphate (R00768, EC 2.6.1.16). Catalysed by glutamine---fructose-6-phosphate transaminase (isomerizing): glmS (Q9L42_003935).
2) D-Glucosamine 6-phosphate => alpha-D-Glucosamine 1-phosphate. alpha-D-Glucosamine 1-phosphate <=> D-Glucosamine 6-phosphate (R02060, EC 5.4.2.10). Catalysed by phosphoglucosamine mutase: glmM (Q9L42_017330).
3) alpha-D-Glucosamine 1-phosphate => N-Acetyl-alpha-D-glucosamine 1-phosphate. Acetyl-CoA + alpha-D-Glucosamine 1-phosphate <=> CoA + N-Acetyl-alpha-D-glucosamine 1-phosphate (R05332, EC 2.3.1.157). Catalysed by bifunctional UDP-N-acetylglucosamine pyrophosphorylase / glucosamine-1-phosphate N-acetyltransferase: glmU (Q9L42_003930).
4) N-Acetyl-alpha-D-glucosamine 1-phosphate => UDP-N-acetyl-alpha-D-glucosamine. UTP + N-Acetyl-alpha-D-glucosamine 1-phosphate <=> Diphosphate + UDP-N-acetyl-alpha-D-glucosamine (R00416, EC 2.7.7.23). Catalysed by bifunctional UDP-N-acetylglucosamine pyrophosphorylase / glucosamine-1-phosphate N-acetyltransferase: glmU.
5) UDP-N-acetyl-alpha-D-glucosamine => UDP-N-acetyl-3-(1-carboxyvinyl)-D-glucosamine. Phosphoenolpyruvate + UDP-N-acetyl-alpha-D-glucosamine <=> UDP-N-acetyl-3-(1-carboxyvinyl)-D-glucosamine + Orthophosphate (R00660, EC 2.5.1.7). Catalysed by UDP-N-acetylglucosamine 1-carboxyvinyltransferase: murA (Q9L42_007350).
6) UDP-N-acetyl-3-(1-carboxyvinyl)-D-glucosamine => UDP-N-acetylmuramate. UDP-N-acetylmuramate + NAD+ <=> UDP-N-acetyl-3-(1-carboxyvinyl)-D-glucosamine + NADH + H+ (R03191, EC 1.3.1.98). Catalysed by UDP-N-acetylmuramate dehydrogenase: murB (Q9L42_006350). Alternatively: UDP-N-acetylmuramate + NADP+ <=> UDP-N-acetyl-3-(1-carboxyvinyl)-D-glucosamine + NADPH + H+ (R03192, EC 1.3.1.98). Catalysed by UDP-N-acetylmuramate dehydrogenase: murB.

[ADP-LDmanHep biosynthesis, sedoheptulose-7P => ADP-LDmanHep (module M00064, complete in this genome)]
1) Sedoheptulose 7-phosphate <=> D-glycero-beta-D-manno-Heptose 7-phosphate (R05645, EC 5.3.1.28). Catalysed by D-sedoheptulose 7-phosphate isomerase: Q9L42_006270.
2) D-glycero-beta-D-manno-Heptose 7-phosphate => D-glycero-beta-D-manno-Heptose 1,7-bisphosphate. ATP + D-glycero-beta-D-manno-Heptose 7-phosphate <=> ADP + D-glycero-beta-D-manno-Heptose 1,7-bisphosphate (R05646, EC 2.7.1.167). Catalysed by D-beta-D-heptose 7-phosphate kinase / D-beta-D-heptose 1-phosphate adenosyltransferase: hldE (Q9L42_001425).
3) D-glycero-beta-D-manno-Heptose 1,7-bisphosphate => D-glycero-beta-D-manno-Heptose 1-phosphate. D-glycero-beta-D-manno-Heptose 1,7-bisphosphate + H2O <=> D-glycero-beta-D-manno-Heptose 1-phosphate + Orthophosphate (R05647, EC 3.1.3.82). Catalysed by D-glycero-D-manno-heptose 1,7-bisphosphate phosphatase: gmhB (Q9L42_006590).
4) D-glycero-beta-D-manno-Heptose 1-phosphate => ADP-D-glycero-beta-D-manno-heptose. ATP + D-glycero-beta-D-manno-Heptose 1-phosphate <=> Diphosphate + ADP-D-glycero-beta-D-manno-heptose (R05644, EC 2.7.7.70). Catalysed by D-beta-D-heptose 7-phosphate kinase / D-beta-D-heptose 1-phosphate adenosyltransferase: hldE.
5) ADP-D-glycero-beta-D-manno-heptose <=> ADP-L-glycero-beta-D-manno-heptose (R05176, EC 5.1.3.20). Catalysed by ADP-L-glycero-D-manno-heptose 6-epimerase: rfaD (Q9L42_018485).

[CMP-KDO biosynthesis, ribulose-5P => CMP-KDO (module M00063, complete in this genome)]
1) D-Ribulose 5-phosphate => D-Arabinose 5-phosphate. D-Arabinose 5-phosphate <=> D-Ribulose 5-phosphate (R01530, EC 5.3.1.13). Catalysed by arabinose-5-phosphate isomerase: Q9L42_007380.
2) D-Arabinose 5-phosphate => 3-Deoxy-D-manno-octulosonate 8-phosphate. 3-Deoxy-D-manno-octulosonate 8-phosphate + Orthophosphate <=> Phosphoenolpyruvate + D-Arabinose 5-phosphate + H2O (R03254, EC 2.5.1.55). Catalysed by 2-dehydro-3-deoxyphosphooctonate aldolase (KDO 8-P synthase): kdsA (Q9L42_010090).
3) 3-Deoxy-D-manno-octulosonate 8-phosphate => 3-Deoxy-D-manno-octulosonate. 3-Deoxy-D-manno-octulosonate 8-phosphate + H2O <=> 3-Deoxy-D-manno-octulosonate + Orthophosphate (R03350, EC 3.1.3.45). Catalysed by 3-deoxy-D-manno-octulosonate 8-phosphate phosphatase (KDO 8-P phosphatase): kdsC (Q9L42_007385).
4) 3-Deoxy-D-manno-octulosonate => CMP-3-deoxy-D-manno-octulosonate. CTP + 3-Deoxy-D-manno-octulosonate <=> Diphosphate + CMP-3-deoxy-D-manno-octulosonate (R03351, EC 2.7.7.38). Catalysed by 3-deoxy-manno-octulosonate cytidylyltransferase (CMP-KDO synthetase): kdsB (Q9L42_013165).

[UDP-Glc biosynthesis, Glc => UDP-Glc (module M00549, complete in this genome)]
1) alpha-D-Glucose => alpha-D-Glucose 6-phosphate. ATP + alpha-D-Glucose <=> ADP + alpha-D-Glucose 6-phosphate (R01786, EC 2.7.1.2). Catalysed by glucokinase: glk (Q9L42_003275). Alternatively: Polyphosphate + alpha-D-Glucose <=> Polyphosphate + alpha-D-Glucose 6-phosphate (R02189, EC 2.7.1.63). Catalysed by polyphosphate glucokinase: ppgK (Q9L42_012245).
2) alpha-D-Glucose 6-phosphate => D-Glucose 1-phosphate. D-Glucose 1-phosphate <=> alpha-D-Glucose 6-phosphate (R00959, EC 5.4.2.2). Catalysed by phosphoglucomutase: Q9L42_002110; phosphomannomutase / phosphoglucomutase: Q9L42_006065.
3) D-Glucose 1-phosphate => UDP-glucose. UTP + D-Glucose 1-phosphate <=> Diphosphate + UDP-glucose (R00289, EC 2.7.7.9). Catalysed by UTP--glucose-1-phosphate uridylyltransferase: galU (Q9L42_017015).

[dTDP-L-Rha biosynthesis, Glc-1P => dTDP-L-Rha (module M00793, complete in this genome)]
1) D-Glucose 1-phosphate => dTDP-glucose. dTTP + D-Glucose 1-phosphate <=> Diphosphate + dTDP-glucose (R02328, EC 2.7.7.24). Catalysed by glucose-1-phosphate thymidylyltransferase: rfbA (Q9L42_003020), rfbA (Q9L42_009405).
2) dTDP-glucose => dTDP-4-oxo-6-deoxy-D-glucose. dTDP-glucose <=> dTDP-4-oxo-6-deoxy-D-glucose + H2O (R06513, EC 4.2.1.46). Catalysed by dTDP-glucose 4,6-dehydratase: rfbB (Q9L42_003030), rfbB (Q9L42_009400).
3) dTDP-4-oxo-6-deoxy-D-glucose <=> dTDP-4-dehydro-beta-L-rhamnose (R06514, EC 5.1.3.13). Catalysed by dTDP-4-dehydrorhamnose 3,5-epimerase: rfbC (Q9L42_000745), rfbC (Q9L42_003015), rfbC (Q9L42_009410).
4) dTDP-4-dehydro-beta-L-rhamnose => dTDP-L-rhamnose. dTDP-L-rhamnose + NADP+ <=> dTDP-4-dehydro-beta-L-rhamnose + NADPH + H+ (R02777, EC 1.1.1.133). Catalysed by dTDP-4-dehydrorhamnose reductase: Q9L42_002950, rfbD (Q9L42_003025), rfbD (Q9L42_009415).

[UDP-MurNAc biosynthesis, anhMurNAc => UDP-MurNAc (module M00996, complete in this genome)]
1) 1,6-Anhydro-N-acetyl-beta-muramate => N-Acetylmuramic acid 6-phosphate. ATP + 1,6-Anhydro-N-acetyl-beta-muramate + H2O <=> ADP + N-Acetylmuramic acid 6-phosphate (R12755, EC 2.7.1.170). Catalysed by anhydro-N-acetylmuramic acid kinase: Q9L42_000410.
2) N-Acetylmuramic acid 6-phosphate => N-Acetylmuramate. N-Acetylmuramic acid 6-phosphate + H2O <=> N-Acetylmuramate + Orthophosphate (R11785, EC 3.1.3.105). Catalysed by N-acetyl-D-muramate 6-phosphate phosphatase: Q9L42_016850.
3) N-Acetylmuramate => N-Acetylmuramic acid alpha-1-phosphate. N-Acetylmuramate + ATP <=> N-Acetylmuramic acid alpha-1-phosphate + ADP (R11024, EC 2.7.1.221). Catalysed by N-acetylmuramate 1-kinase: Q9L42_017460.
4) N-Acetylmuramic acid alpha-1-phosphate => UDP-N-acetylmuramate. N-Acetylmuramic acid alpha-1-phosphate + UTP <=> UDP-N-acetylmuramate + Diphosphate (R11025, EC 2.7.7.99). Catalysed by N-acetyl-alpha-D-muramate 1-phosphate uridylyltransferase: murU (Q9L42_017465).

[UDP-QuiNAc biosynthesis, UDP-GlcNAc => UDP-QuiNAc (module M01009, complete in this genome)]
1) UDP-N-acetyl-alpha-D-glucosamine => UDP-2-acetamido-4-dehydro-2,6-dideoxyglucose. UDP-N-acetyl-alpha-D-glucosamine <=> UDP-2-acetamido-4-dehydro-2,6-dideoxyglucose + H2O (R10266, EC 4.2.1.135). Catalysed by UDP-N-acetylglucosamine 4,6-dehydratase: Q9L42_002915.
2) UDP-2-acetamido-4-dehydro-2,6-dideoxyglucose => UDP-2-acetamido-2,6-dideoxy-alpha-D-glucose. UDP-2-acetamido-4-dehydro-2,6-dideoxyglucose + NADPH + H+ <=> UDP-2-acetamido-2,6-dideoxy-alpha-D-glucose + NADP+ (R12556, EC 1.1.1.426). Catalysed by UDP-N-acetyl-alpha-D-quinovosamine dehydrogenase: Q9L42_002975. Alternatively: UDP-2-acetamido-4-dehydro-2,6-dideoxyglucose + NADH + H+ <=> UDP-2-acetamido-2,6-dideoxy-alpha-D-glucose + NAD+ (R12760, EC 1.1.1.426). Catalysed by UDP-N-acetyl-alpha-D-quinovosamine dehydrogenase: Q9L42_002975.

[GDP-Man biosynthesis, Fru-6P => GDP-Man (module M01000, complete in this genome)]
1) D-Fructose 6-phosphate <=> D-Mannose 6-phosphate. D-Mannose 6-phosphate <=> D-Fructose 6-phosphate (R00772, EC 5.3.1.8). Catalysed by mannose-1-phosphate guanylyltransferase / mannose-6-phosphate isomerase: Q9L42_003080.
2) D-Mannose 6-phosphate <=> D-Mannose 1-phosphate (R01818, EC 5.4.2.8). Catalysed by phosphomannomutase: cpsG (Q9L42_006625); phosphomannomutase / phosphoglucomutase: Q9L42_006065.
3) D-Mannose 1-phosphate => GDP-mannose. GTP + D-Mannose 1-phosphate <=> Diphosphate + GDP-mannose (R00885, EC 2.7.7.13). Catalysed by mannose-1-phosphate guanylyltransferase / mannose-6-phosphate isomerase: Q9L42_003080.

[GDP-L-Fuc biosynthesis, GDP-Man => GDP-L-Fuc (module M01016, complete in this genome)]
1) GDP-mannose => GDP-4-dehydro-6-deoxy-D-mannose. GDP-mannose <=> GDP-4-dehydro-6-deoxy-D-mannose + H2O (R00888, EC 4.2.1.47). Catalysed by GDPmannose 4,6-dehydratase: gmd (Q9L42_011495).
2) GDP-4-dehydro-6-deoxy-D-mannose => GDP-L-fucose. GDP-L-fucose + NADP+ <=> GDP-4-dehydro-6-deoxy-D-mannose + NADPH + H+ (R05692, EC 1.1.1.271). Catalysed by GDP-L-fucose synthase: Q9L42_011500.

[UDP-GlcA/GalA biosynthesis, UDP-Glc => UDP-GlcA => UDP-GalA (module M00999, complete in this genome)]
1) UDP-glucose => UDP-glucuronate. UDP-glucose + H2O + 2 NAD+ <=> UDP-glucuronate + 2 NADH + 2 H+ (R00286, EC 1.1.1.22). Catalysed by UDPglucose 6-dehydrogenase: Q9L42_010850.
2) UDP-glucuronate <=> UDP-D-galacturonate (R01385, EC 5.1.3.6). Catalysed by UDP-glucuronate 4-epimerase: Q9L42_010765.

[UDP-ManNAcA biosynthesis, UDP-GlcNAc => UDP-ManNAcA (module M01014, complete in this genome)]
1) UDP-N-acetyl-alpha-D-glucosamine <=> UDP-N-acetyl-D-mannosamine (R00420, EC 5.1.3.14). Catalysed by UDP-N-acetylglucosamine 2-epimerase (non-hydrolysing): wecB (Q9L42_010750).
2) UDP-N-acetyl-D-mannosamine => UDP-N-acetyl-D-mannosaminouronate. UDP-N-acetyl-D-mannosamine + 2 NAD+ + H2O <=> UDP-N-acetyl-D-mannosaminouronate + 2 NADH + 2 H+ (R03317, EC 1.1.1.336). Catalysed by UDP-N-acetyl-D-mannosaminuronic acid dehydrogenase: wecC (Q9L42_010755).

[CDP-Abe biosynthesis, Glc-1P => CDP-Abe (module M01030, partly present)]
1) D-Glucose 1-phosphate => CDP-glucose. CTP + D-Glucose 1-phosphate <=> Diphosphate + CDP-glucose (R00956, EC 2.7.7.33). Catalysed by glucose-1-phosphate cytidylyltransferase: rfbF (Q9L42_000765).
2) CDP-glucose => CDP-4-dehydro-6-deoxy-D-glucose. CDP-glucose <=> CDP-4-dehydro-6-deoxy-D-glucose + H2O (R02426, EC 4.2.1.45). Catalysed by CDP-glucose 4,6-dehydratase: rfbG (Q9L42_000760).
3) CDP-4-dehydro-6-deoxy-D-glucose => CDP-4-dehydro-3,6-dideoxy-D-glucose. CDP-4-dehydro-3,6-dideoxy-D-glucose + NAD+ + H2O <=> CDP-4-dehydro-6-deoxy-D-glucose + NADH + H+ (R03391, EC 1.17.1.1). Catalysed by CDP-4-dehydro-6-deoxyglucose reductase, E1: rfbH (Q9L42_000750). Alternatively: CDP-4-dehydro-3,6-dideoxy-D-glucose + NADP+ + H2O <=> CDP-4-dehydro-6-deoxy-D-glucose + NADPH + H+ (R03392, EC 1.17.1.1). Catalysed by CDP-4-dehydro-6-deoxyglucose reductase, E1: rfbH.
4) CDP-4-dehydro-3,6-dideoxy-D-glucose => CDP-abequose. Reaction R08711. No gene is listed for this step.

[UDP-L-FucNAc biosynthesis, UDP-GlcNAc => UDP-L-FucNAc (module M00923, partly present)]
1) UDP-N-acetyl-alpha-D-glucosamine => UDP-2-acetamido-2,6-dideoxy-beta-L-arabino-hexos-4-ulose. UDP-N-acetyl-alpha-D-glucosamine <=> UDP-2-acetamido-2,6-dideoxy-beta-L-arabino-hexos-4-ulose + H2O (R09697, EC 4.2.1.115). Catalysed by UDP-N-acetylglucosamine 4,6-dehydratase: Q9L42_002945.
2) UDP-2-acetamido-2,6-dideoxy-beta-L-arabino-hexos-4-ulose => UDP-2-acetamido-2,6-dideoxy-beta-L-lyxo-4-hexulose. Reaction R12553. No gene is listed for this step.
3) UDP-2-acetamido-2,6-dideoxy-beta-L-lyxo-4-hexulose => UDP-2-acetamido-2,6-dideoxy-beta-L-talose. Reaction R12552. No gene is listed for this step.
4) UDP-2-acetamido-2,6-dideoxy-beta-L-talose <=> UDP-N-acetyl-beta-L-fucosamine (R10676, EC 5.1.3.28). Catalysed by UDP-N-acetyl-L-fucosamine synthase: wecB (Q9L42_002930).

[GDP-DDmanHep biosynthesis, sedoheptulose-7P => GDP-DDmanHep (module M01028, partly present)]
1) Sedoheptulose 7-phosphate <=> D-glycero-alpha-D-manno-Heptose 7-phosphate (R09769, EC 5.3.1.28). Catalysed by D-sedoheptulose 7-phosphate isomerase: Q9L42_006270.
2) D-glycero-alpha-D-manno-Heptose 7-phosphate => D-glycero-alpha-D-manno-Heptose 1,7-bisphosphate. Reaction R09770. No gene is listed for this step.
3) D-glycero-alpha-D-manno-Heptose 1,7-bisphosphate => D-glycero-alpha-D-manno-Heptose 1-phosphate. D-glycero-alpha-D-manno-Heptose 1,7-bisphosphate + H2O <=> D-glycero-alpha-D-manno-Heptose 1-phosphate + Orthophosphate (R09771, EC 3.1.3.83). Catalysed by D-glycero-D-manno-heptose 1,7-bisphosphate phosphatase: gmhB.
4) D-glycero-alpha-D-manno-Heptose 1-phosphate => GDP-D-glycero-alpha-D-manno-heptose. Reaction R09772. No gene is listed for this step.

[UDP-GalNAcA biosynthesis, UDP-GlcNAc => UDP-GalNAcA (module M01036, partly present)]
1) UDP-N-acetyl-alpha-D-glucosamine => UDP-N-acetyl-2-amino-2-deoxy-D-glucuronate. UDP-N-acetyl-alpha-D-glucosamine + 2 NAD+ + H2O <=> UDP-N-acetyl-2-amino-2-deoxy-D-glucuronate + 2 NADH + 2 H+ (R00421, EC 1.1.1.136). Catalysed by UDP-N-acetyl-D-glucosamine/UDP-N-acetyl-D-galactosamine dehydrogenase: tviB (Q9L42_010760).
2) UDP-N-acetyl-2-amino-2-deoxy-D-glucuronate <=> UDP-N-acetyl-D-galactosaminuronic acid. Reaction R08706. No gene is listed for this step.
3) From the substrate of step 1: UDP-N-acetyl-alpha-D-glucosamine <=> UDP-N-acetyl-D-galactosamine. Reaction R00418. No gene is listed for this step.
4) UDP-N-acetyl-D-galactosamine => UDP-N-acetyl-D-galactosaminuronic acid. UDP-N-acetyl-D-galactosamine + 2 NAD+ + H2O <=> UDP-N-acetyl-D-galactosaminuronic acid + 2 NADH + 2 H+ (R06894, EC 1.1.1.-). Catalysed by UDP-N-acetyl-D-glucosamine/UDP-N-acetyl-D-galactosamine dehydrogenase: tviB.

[Further reactions]
UDP-glucuronate => UDP-D-xylose. UDP-glucuronate <=> UDP-D-xylose + CO2 (R01384, EC 4.1.1.35). Catalysed by UDP-glucuronate decarboxylase: Q9L42_011475.
UDP-glucose <=> UDP-alpha-D-galactose (R00291, EC 5.1.3.2). Catalysed by UDP-glucose 4-epimerase: galE (Q9L42_014640).
D-Glucose 1-phosphate => ADP-glucose. ATP + D-Glucose 1-phosphate <=> Diphosphate + ADP-glucose (R00948, EC 2.7.7.27). Catalysed by glucose-1-phosphate adenylyltransferase: glgC (Q9L42_019110).
alpha-D-Glucose 6-phosphate <=> D-Fructose 6-phosphate (R13199, EC 5.3.1.9). Catalysed by glucose-6-phosphate isomerase: pgi (Q9L42_002650), pgi (Q9L42_004005), pgi (Q9L42_013415).
N-Acetyl-D-glucosamine => N-Acetyl-alpha-D-glucosamine 1-phosphate. N-Acetyl-D-glucosamine + ATP <=> N-Acetyl-alpha-D-glucosamine 1-phosphate + ADP (R08968, EC 2.7.1.162, 2.7.1.-). Catalysed by N-acetylmuramate 1-kinase: Q9L42_017460.
D-Fructose => D-Fructose 6-phosphate. ATP + D-Fructose <=> ADP + D-Fructose 6-phosphate (R00760, EC 2.7.1.4). Catalysed by fructokinase: Q9L42_008150.

[Modules complete in this genome]
CMP-KDO biosynthesis, ribulose-5P => CMP-KDO (M00063)
ADP-LDmanHep biosynthesis, sedoheptulose-7P => ADP-LDmanHep (M00064)
UDP-Glc biosynthesis, Glc => UDP-Glc (M00549)
dTDP-L-Rha biosynthesis, Glc-1P => dTDP-L-Rha (M00793)
UDP-GlcNAc biosynthesis, prokaryotes, Fru-6P => UDP-GlcNAc (M00909)
UDP-MurNAc biosynthesis, Fru-6P => UDP-MurNAc (M00995)
GDP-L-Fuc biosynthesis, GDP-Man => GDP-L-Fuc (M01016)
UDP-GlcA/GalA biosynthesis, UDP-Glc => UDP-GlcA => UDP-GalA (M00999)
UDP-QuiNAc biosynthesis, UDP-GlcNAc => UDP-QuiNAc (M01009)
UDP-ManNAcA biosynthesis, UDP-GlcNAc => UDP-ManNAcA (M01014)
UDP-MurNAc biosynthesis, anhMurNAc => UDP-MurNAc (M00996)
GDP-Man biosynthesis, Fru-6P => GDP-Man (M01000)
